pyrimidine ribonucleosides salvage I in Stanieria cyanosphaera
Subsystem of Stanieria-Cyanosphaera (paromita98/RECONSTRUCTION-OF-GENOME-SCALE-METABOLIC-MODEL), a genome-scale metabolic model of Stanieria cyanosphaera. It holds 22 reactions.

- ATP + Cytidine => H+ + ADP + CMP in the cytosol. ATP:cytidine 5'-phosphotransferase (EC 2.7.1.48), no gene assigned.
- UTP + Cytidine => H+ + UDP + CMP in the cytosol. UTP:cytidine 5'-phosphotransferase (EC 2.7.1.48), no gene assigned.
- GTP + Cytidine => H+ + GDP + CMP in the cytosol. GTP:cytidine 5'-phosphotransferase (EC 2.7.1.48), no gene assigned.
- Cytidine + ITP => H+ + CMP + IDP in the cytosol. ITP:cytidine 5'-phosphotransferase (EC 2.7.1.48), no gene assigned.
- Cytidine + dATP => H+ + CMP + dADP in the cytosol. dATP:cytidine 5'-phosphotransferase (EC 2.7.1.48), no gene assigned.
- H2O + H+ + Cytidine => NH3 + Uridine in the cytosol. Cytidine aminohydrolase (EC 3.5.4.5, 3.5.4.14), no gene assigned.
- ATP + Uridine => H+ + ADP + UMP in the cytosol. ATP:uridine 5'-phosphotransferase (EC 2.7.1.48), no gene assigned.
- UTP + Uridine => H+ + UDP + UMP in the cytosol. UTP:uridine 5'-phosphotransferase (EC 2.7.1.48), no gene assigned.
- GTP + Uridine => H+ + UMP + GDP in the cytosol. GTP:uridine 5'-phosphotransferase (EC 2.7.1.48), no gene assigned.
- ITP + Uridine => H+ + UMP + IDP in the cytosol. ITP:uridine 5'-phosphotransferase (EC 2.7.1.48), no gene assigned.
- Uridine + dATP => H+ + UMP + dADP in the cytosol. dATP:uridine 5'-phosphotransferase (EC 2.7.1.48), no gene assigned.
- Uridine + dGTP => H+ + UMP + dGDP in the cytosol. dGTP:uridine 5'-phosphotransferase (EC 2.7.1.48), no gene assigned.
- Uridine + TTP => H+ + UMP + dTDP in the cytosol. dTTP:uridine 5'-phosphotransferase (EC 2.7.1.48), no gene assigned.
- Uridine + dCTP => H+ + UMP + dCDP in the cytosol. dCTP:uridine 5'-phosphotransferase (EC 2.7.1.48), no gene assigned.
- Uridine + dUTP => H+ + UMP + dUDP in the cytosol. dUTP:uridine 5'-phosphotransferase (EC 2.7.1.48), no gene assigned.
- Cytidine + dGTP => H+ + CMP + dGDP in the cytosol. dGTP:cytidine 5'-phosphotransferase (EC 2.7.1.48), no gene assigned.
- Cytidine + TTP => H+ + CMP + dTDP in the cytosol. dTTP:cytidine 5'-phosphotransferase (EC 2.7.1.48), no gene assigned.
- Cytidine + dCTP => H+ + CMP + dCDP in the cytosol. dCTP:cytidine 5'-phosphotransferase (EC 2.7.1.48), no gene assigned.
- Cytidine + dUTP => H+ + CMP + dUDP in the cytosol. dUTP:cytidine 5'-phosphotransferase (EC 2.7.1.48), no gene assigned.
- H2O + H+ + Deoxycytidine => NH3 + Deoxyuridine in the cytosol. Deoxycytidine aminohydrolase (EC 3.5.4.5, 3.5.4.14), no gene assigned.
- H2O + H+ + 5'-Deoxy-5-fluorocytidine => NH3 + Doxifluridine in the cytosol. 5'-deoxy-5-fluorocytidine aminohydrolase (EC 3.5.4.5, 3.5.4.14), no gene assigned.
- ATP + 5-Fluorouridine => ADP + 5-Fluorouridine monophosphate in the cytosol. ATP:5-fluorouridine 5'-phosphotransferase (EC 2.7.1.48), no gene assigned.